AGORA2 Streptococcus agalactiae STIR CD 17: Phenylalanine metabolism
Organism: Streptococcus agalactiae STIR CD 17
10 reactions and 11 genes.

1. 3-deoxy-D-arabino-heptulosonate 7-phosphate synthetase, EC 4.1.2.15
   D-Erythrose 4-phosphate + H2O + Phosphoenolpyruvate => 2-Dehydro-3-deoxy-D-arabino-heptonate 7-phosphate + phosphate  (cytosol)
   Genes: unknown gene and M3M_RS14080 and unknown gene

2. 3-dehydroquinate synthase, EC 4.2.3.4
   2-Dehydro-3-deoxy-D-arabino-heptonate 7-phosphate => 3-Dehydroquinate + phosphate  (cytosol)
   Genes: M3M_RS13025

3. 3-dehydroquinate dehydratase, irreversible, EC 4.2.1.10
   3-Dehydroquinate => 3-Dehydroshikimate + H2O  (cytosol)
   Genes: M3M_RS13020

4. shikimate dehydrogenase, EC 1.1.1.25
   3-Dehydroshikimate + H+ + NADPH <=> NADP+ + Shikimate  (cytosol)
   Genes: M3M_RS14110

5. shikimate kinase, EC 2.7.1.71
   ATP + Shikimate => ADP + H+ + Shikimate 5-phosphate  (cytosol)
   Genes: 1097670.3.97_1.peg

6. 3-phosphoshikimate 1-carboxyvinyltransferase, EC 2.5.1.19
   Phosphoenolpyruvate + Shikimate 5-phosphate <=> 5-O-(1-Carboxyvinyl)-3-phosphoshikimate + phosphate  (cytosol)
   Genes: 1097670.3.98.peg

7. chorismate synthase, EC 4.2.3.5
   5-O-(1-Carboxyvinyl)-3-phosphoshikimate => chorismate + phosphate  (cytosol)
   Genes: 1097670.3.490_9.peg

8. chorismate mutase, EC 5.4.99.5
   chorismate => Prephenate  (cytosol)
   Genes: 1097670.3.110_10.peg or 1097670.3.1542_10.peg

9. L-arogenate:2-oxoglutarate aminotransferase, EC 2.6.1.57
   L-Arogenate + Oxaloacetate <=> L-aspartate + Prephenate  (cytosol)
   Genes: 1097670.3.124_21.peg or 1097670.3.1878_18.peg

10. Phenylalanine Transaminase, EC 2.6.1.1, 2.6.1.42, 2.6.1.5, 2.6.1.57, 2.6.1.58, 2.6.1.9
   2-Oxoglutarate + L-phenylalanine <=> L-glutamate + keto-phenylpyruvate  (cytosol)
   Genes: 1097670.3.124_21.peg or 1097670.3.1878_18.peg

Genes: 1097670.3.110_10.peg, 1097670.3.1542_10.peg, 1097670.3.490_9.peg, M3M_RS14080, M3M_RS13025, M3M_RS13020, 1097670.3.124_21.peg, 1097670.3.1878_18.peg, 1097670.3.98.peg, M3M_RS14110, 1097670.3.97_1.peg